# Aminoacyl-tRNA biosynthesis - Polaribacter sp. MED152
KEGG pathway pom00970
Organism: Polaribacter sp. MED152 (Prokaryotes > Bacteria > Bacteroidota > Polaribacter)
Derived from the reference map by orthology, which does not show that the pathway is active here.
Class: Genetic Information Processing > Translation

## Reactions
  L-Tyrosine => L-Tyrosyl-tRNA(Tyr). ATP + L-Tyrosine + tRNA(Tyr) <=> AMP + Diphosphate + L-Tyrosyl-tRNA(Tyr) (R02918, EC 6.1.1.1). Catalysed by tyrosyl-tRNA synthetase: tyrS (MED152_08280).
  L-Alanine => L-Alanyl-tRNA. ATP + L-Alanine + tRNA(Ala) <=> AMP + Diphosphate + L-Alanyl-tRNA (R03038, EC 6.1.1.7). Catalysed by alanyl-tRNA synthetase: alaS (MED152_07550).
  L-Arginine => L-Arginyl-tRNA(Arg). ATP + L-Arginine + tRNA(Arg) <=> AMP + Diphosphate + L-Arginyl-tRNA(Arg) (R03646, EC 6.1.1.19). Catalysed by arginyl-tRNA synthetase: argS (MED152_03890).
  L-Asparagine => L-Asparaginyl-tRNA(Asn). ATP + L-Asparagine + tRNA(Asn) <=> AMP + Diphosphate + L-Asparaginyl-tRNA(Asn) (R03648, EC 6.1.1.22). Catalysed by asparaginyl-tRNA synthetase: asnS (MED152_10940).
  L-Asparaginyl-tRNA(Asn) => L-Aspartyl-tRNA(Asn). L-Asparaginyl-tRNA(Asn) + L-Glutamate + Orthophosphate + ADP <=> L-Aspartyl-tRNA(Asn) + L-Glutamine + ATP + H2O (R04212, EC 6.3.5.6). Catalysed by aspartyl-tRNA(Asn)/glutamyl-tRNA(Gln) amidotransferase subunit A: gatA3 (MED152_12149).
  L-Cysteine => L-Cysteinyl-tRNA(Cys). ATP + L-Cysteine + tRNA(Cys) <=> AMP + Diphosphate + L-Cysteinyl-tRNA(Cys) (R03650, EC 6.1.1.16). Catalysed by cysteinyl-tRNA synthetase: cysS (MED152_03005).
  L-Glutamine => Glutaminyl-tRNA. ATP + L-Glutamine + tRNA(Gln) <=> AMP + Diphosphate + Glutaminyl-tRNA (R03652, EC 6.1.1.18). Catalysed by glutaminyl-tRNA synthetase: glnS (MED152_10350).
  Glutaminyl-tRNA => L-Glutamyl-tRNA(Gln). Glutaminyl-tRNA + L-Glutamate + Orthophosphate + ADP <=> L-Glutamyl-tRNA(Gln) + L-Glutamine + ATP + H2O (R03905, EC 6.3.5.7). Catalysed by aspartyl-tRNA(Asn)/glutamyl-tRNA(Gln) amidotransferase subunit A: gatA3.
  Glycine => Glycyl-tRNA(Gly). ATP + Glycine + tRNA(Gly) <=> AMP + Diphosphate + Glycyl-tRNA(Gly) (R03654, EC 6.1.1.14). Catalysed by glycyl-tRNA synthetase: glyS (MED152_07685).
  L-Histidine => L-Histidyl-tRNA(His). ATP + L-Histidine + tRNA(His) <=> AMP + Diphosphate + L-Histidyl-tRNA(His) (R03655, EC 6.1.1.21). Catalysed by histidyl-tRNA synthetase: hisS (MED152_00725).
  L-Isoleucine => L-Isoleucyl-tRNA(Ile). ATP + L-Isoleucine + tRNA(Ile) <=> AMP + Diphosphate + L-Isoleucyl-tRNA(Ile) (R03656, EC 6.1.1.5). Catalysed by isoleucyl-tRNA synthetase: ileS (MED152_09480).
  L-Leucine => L-Leucyl-tRNA. ATP + L-Leucine + tRNA(Leu) <=> AMP + Diphosphate + L-Leucyl-tRNA (R03657, EC 6.1.1.4). Catalysed by leucyl-tRNA synthetase: leuS (MED152_06795).
  L-Lysine => L-Lysyl-tRNA. ATP + L-Lysine + tRNA(Lys) <=> AMP + Diphosphate + L-Lysyl-tRNA (R03658, EC 6.1.1.6). Catalysed by lysyl-tRNA synthetase, class II: lysS (MED152_06385).
  L-Methionine => L-Methionyl-tRNA. ATP + L-Methionine + tRNA(Met) <=> AMP + Diphosphate + L-Methionyl-tRNA (R03659, EC 6.1.1.10). Catalysed by methionyl-tRNA synthetase: metS (MED152_09085).
  L-Methionyl-tRNA + 10-Formyltetrahydrofolate <=> Tetrahydrofolate + N-Formylmethionyl-tRNA (R03940, EC 2.1.2.9). Catalysed by methionyl-tRNA formyltransferase: fmt3 (MED152_05690), fmt1 (MED152_00235).
  L-Phenylalanine => L-Phenylalanyl-tRNA(Phe). ATP + L-Phenylalanine + tRNA(Phe) <=> AMP + Diphosphate + L-Phenylalanyl-tRNA(Phe) (R03660, EC 6.1.1.20). Catalysed by phenylalanyl-tRNA synthetase alpha chain: pheS (MED152_08665); phenylalanyl-tRNA synthetase beta chain: pheT (MED152_01400).
  L-Proline => L-Prolyl-tRNA(Pro). ATP + L-Proline + tRNA(Pro) <=> AMP + Diphosphate + L-Prolyl-tRNA(Pro) (R03661, EC 6.1.1.15). Catalysed by prolyl-tRNA synthetase: proS (MED152_11159).
  L-Serine => L-Seryl-tRNA(Ser). ATP + L-Serine + tRNA(Ser) <=> AMP + Diphosphate + L-Seryl-tRNA(Ser) (R03662, EC 6.1.1.11). Catalysed by seryl-tRNA synthetase: serS (MED152_08940).
  L-Threonine => L-Threonyl-tRNA(Thr). ATP + L-Threonine + tRNA(Thr) <=> AMP + Diphosphate + L-Threonyl-tRNA(Thr) (R03663, EC 6.1.1.3). Catalysed by threonyl-tRNA synthetase: thrS (MED152_05825).
  L-Tryptophan => L-Tryptophanyl-tRNA(Trp). ATP + L-Tryptophan + tRNA(Trp) <=> AMP + Diphosphate + L-Tryptophanyl-tRNA(Trp) (R03664, EC 6.1.1.2). Catalysed by tryptophanyl-tRNA synthetase: trpS (MED152_10470).
  L-Valine => L-Valyl-tRNA(Val). ATP + L-Valine + tRNA(Val) <=> AMP + Diphosphate + L-Valyl-tRNA(Val) (R03665, EC 6.1.1.9). Catalysed by valyl-tRNA synthetase: valS (MED152_03760).
  L-Aspartate => L-Aspartyl-tRNA(Asp). tRNA(Asp) + L-Aspartate + ATP <=> L-Aspartyl-tRNA(Asp) + Diphosphate + AMP (R05577, EC 6.1.1.12). Catalysed by aspartyl-tRNA synthetase: MED152_12144, aspS (MED152_07865).
  L-Glutamate => L-Glutamyl-tRNA(Glu). tRNA(Glu) + L-Glutamate + ATP <=> L-Glutamyl-tRNA(Glu) + Diphosphate + AMP (R05578, EC 6.1.1.17). Catalysed by glutamyl-tRNA synthetase: gltX (MED152_08805).
  L-Serine => L-Seryl-tRNA(Sec). ATP + L-Serine + tRNA(Sec) <=> AMP + Diphosphate + L-Seryl-tRNA(Sec) (R08218, EC 6.1.1.11). Catalysed by seryl-tRNA synthetase: serS.

## Other genes on the map
  MED152_16169: tRNA-Ala [K14218]
  MED152_17677: tRNA-Ala [K14218]
  MED152_15949: tRNA-Arg [K14219]
  MED152_17307: tRNA-Arg [K14219]
  MED152_17333: tRNA-Arg [K14219]
  MED152_16589: tRNA-Asn [K14220]
  MED152_16223: tRNA-Asp [K14221]
  MED152_17071: tRNA-Cys [K14222]
  MED152_17021: tRNA-Gln [K14223]
  MED152_17214: tRNA-Glu [K14224]
  MED152_15013: tRNA-Gly [K14225]
  MED152_15970: tRNA-Gly [K14225]
  MED152_16791: tRNA-Gly [K14225]
  MED152_15349: tRNA-His [K14226]
  MED152_16170: tRNA-Ile [K14227]
  MED152_17676: tRNA-Ile [K14227]
  MED152_15225: tRNA-Leu [K14228]
  MED152_16852: tRNA-Leu [K14228]
  MED152_16792: tRNA-Leu [K14228]
  MED152_16273: tRNA-Leu [K14228]
  MED152_15226: tRNA-Lys [K14229]
  MED152_17518: tRNA-Lys [K14229]
  MED152_15042: tRNA-Met [K14230]
  MED152_16481: tRNA-Met [K14230]
  MED152_16701: tRNA-Met [K14230]
  MED152_17270: tRNA-Phe [K14231]
  MED152_15950: tRNA-Pro [K14232]
  MED152_16067: tRNA-Pro [K14232]
  MED152_15848: tRNA-Ser [K14233]
  MED152_15951: tRNA-Ser [K14233]
  MED152_15969: tRNA-Thr [K14234]
  MED152_15972: tRNA-Thr [K14234]
  MED152_15967: tRNA-Trp [K14235]
  MED152_15971: tRNA-Tyr [K14236]
  MED152_16149: tRNA-Val [K14237]
